Primary bile acid biosynthesis in Arabidopsis thaliana
Subsystem of iRS1597 (DanniD3/REI601M_lokaverkefni), a genome-scale metabolic model of Arabidopsis thaliana. It holds 3 reactions and 4 genes.
The model file names no subsystems; reactions are grouped by the subsystem or pathway that their identifiers have in BiGG, VMH, KEGG or MetaCyc, so a group may be only a fragment of its pathway.

- NAD+ + 3alpha,7alpha,24-Trihydroxy-5beta-cholestanoyl-CoA <=> H+ + NADH + 3alpha,7alpha-Dihydroxy-5beta-24-oxocholestanoyl-CoA in the cytoplasm. 3alpha,7alpha,24-trihydroxy-5beta-cholestanoyl-CoA:NAD+, encoded by MFP2 [AT3G06860].
- CoA + 3alpha,7alpha-Dihydroxy-5beta-24-oxocholestanoyl-CoA => Propanoyl-CoA + Chenodeoxyglycocholoyl-CoA in the cytoplasm. Propanoyl-CoA:acetyl-CoA C-acyltransferase;, encoded by PKT4 [AT1G04710] or (PKT3 [AT2G33150] and KAT5 [AT5G48880]).
- CoA + 3alpha,7alpha,12alpha-Trihydroxy-5beta-24-oxocholestanoyl-CoA => Propanoyl-CoA + Choloyl-CoA in the cytoplasm. 3alpha,7alpha,12alpha-trihydroxy-5beta-cholanoyl-CoA:propanoyl-CoA, encoded by PKT4 [AT1G04710] or (PKT3 [AT2G33150] and KAT5 [AT5G48880]).